leu_ana (SBRG/MetPath): Alternate Carbon Metabolism
Organism: Escherichia coli str. K-12 substr. MG1655
195 reactions and 178 genes.

1. 3-hydroxycinnamate hydroxylase, EC 1.14.13.127
   3-hydroxycinnamic acid + H+ + Nicotinamide adenine dinucleotide - reduced + O2 → 2,3-dihydroxicinnamic acid + H2O + Nicotinamide adenine dinucleotide  (cytosol)
   Genes: mhpA

2. 2,3-dihydroxycinnamate 1,2-dioxygenase, EC 1.13.11.16
   2,3-dihydroxicinnamic acid + O2 → H+ + 2-hydroxy-6-ketononatrienedioate  (cytosol)
   Genes: mhpB

3. 2-hydroxy-6-ketononotrienedioate hydrolase, EC 3.7.1.14
   H2O + 2-hydroxy-6-ketononatrienedioate → Fumarate + H+ + 2-Oxopent-4-enoate  (cytosol)
   Genes: mhpC

4. 2-oxopent-4-enoate hydratase, EC 4.2.1.80
   H2O + 2-Oxopent-4-enoate → 4-Hydroxy-2-oxopentanoate  (cytosol)
   Genes: mhpD

5. 4-hydroxy-2-oxopentanoate aldolase, EC 4.1.2, 4.1.2.n4, 4.1.3.39
   4-Hydroxy-2-oxopentanoate → Acetaldehyde + Pyruvate  (cytosol)
   Genes: mhpE

6. Aldehyde dehydrogenase (acetaldehyde, NAD), EC 1.2.1.3, 1.2.1.5
   Acetaldehyde + H2O + Nicotinamide adenine dinucleotide → Acetate + 2 H+ + Nicotinamide adenine dinucleotide - reduced  (cytosol)
   Genes: puuC

7. Aldehyde dehydrogenase (acetaldehyde, NADP), EC 1.2.1.-, 1.2.1.4, 1.2.1.5
   Acetaldehyde + H2O + Nicotinamide adenine dinucleotide phosphate → Acetate + 2 H+ + Nicotinamide adenine dinucleotide phosphate - reduced  (cytosol)
   Genes: aldB

8. 2-dehydro-3-deoxy-6-phosphogalactonate aldolase, EC 4.1.2.21, 4.1.2.55
   2-Dehydro-3-deoxy-D-galactonate 6-phosphate ⇌ Glyceraldehyde 3-phosphate + Pyruvate  (cytosol)
   Genes: dgoA

9. Tagatose-bisphosphate aldolase, EC 4.1.2.40
   D-Tagatose 1,6-biphosphate ⇌ Dihydroxyacetone phosphate + Glyceraldehyde 3-phosphate  (cytosol)
   Genes: (kbaZ and kbaY) or (gatZ and gatY)

10. L-fuculose 1-phosphate aldolase, EC 4.1.2.17
   L-Fuculose 1-phosphate ⇌ Dihydroxyacetone phosphate + L-Lactaldehyde  (cytosol)
   Genes: ygbL or fucA

11. Glycerol-3-phosphate dehydrogenase (NADP), EC 1.1.1.94
   Glycerol 3-phosphate + Nicotinamide adenine dinucleotide phosphate ⇌ Dihydroxyacetone phosphate + H+ + Nicotinamide adenine dinucleotide phosphate - reduced  (cytosol)
   Genes: gpsA

12. Rhamnulose-1-phosphate aldolase, EC 4.1.2.19
   L-Rhamnulose 1-phosphate ⇌ Dihydroxyacetone phosphate + L-Lactaldehyde  (cytosol)
   Genes: rhaD

13. Lactaldehyde dehydrogenase, EC 1.2.1.22
   H2O + L-Lactaldehyde + Nicotinamide adenine dinucleotide → 2 H+ + L-Lactate + Nicotinamide adenine dinucleotide - reduced  (cytosol)
   Genes: aldA

14. Lacaldehyde reductase (S-propane-1,2-diol forming), EC 1.1.1.77
   H+ + L-Lactaldehyde + Nicotinamide adenine dinucleotide - reduced ⇌ (S)-Propane-1,2-diol + Nicotinamide adenine dinucleotide  (cytosol)
   Genes: fucO

15. Methylisocitrate lyase, EC 4.1.3.30
   Methylisocitrate ⇌ Pyruvate + Succinate  (cytosol)
   Genes: prpB

16. Propanoyl-CoA: succinate CoA-transferase, EC 2.8.3.1
   Propanoyl-CoA + Succinate → Propionate (n-C3:0) + Succinyl-CoA  (cytosol)
   Genes: scpC

17. Acetate-CoA ligase (ADP-forming), EC 6.2.1.13
   ATP + Coenzyme A + Propionate (n-C3:0) → ADP + Phosphate + Propanoyl-CoA  (cytosol)
   Genes: acs

18. 2-methylcitrate synthase, EC 2.3.3.5
   H2O + Oxaloacetate + Propanoyl-CoA → 2-Methylcitrate + Coenzyme A + H+  (cytosol)
   Genes: prpC

19. 2-methylcitrate dehydratase, EC 4.2.1.79
   2-Methylcitrate → Cis-2-Methylaconitate + H2O  (cytosol)
   Genes: prpD

20. 2-methylisocitrate dehydratase, EC 4.2.1.99
   Cis-2-Methylaconitate + H2O ⇌ Methylisocitrate  (cytosol)
   Genes: acnB

21. Phosphate acetyltransferase, EC 2.3.1.222, 2.3.1.8
   Phosphate + Propanoyl-CoA → Coenzyme A + Propanoyl phosphate  (cytosol)
   Genes: pta

22. Propionate kinase, EC 2.7.2.15
   ADP + Propanoyl phosphate ⇌ ATP + Propionate (n-C3:0)  (cytosol)
   Genes: tdcD

23. Methylmalonyl-CoA mutase
   Succinyl-CoA → (S)-Methylmalonyl-CoA  (cytosol)
   Genes: scpA

24. Methylmalonyl-CoA decarboxylase, EC 4.1.1.41, 4.1.1.9
   H+ + (S)-Methylmalonyl-CoA → CO2 + Propanoyl-CoA  (cytosol)
   Genes: scpB

25. 3-(3-hydroxy-phenyl)propionate hydroxylase, EC 1.14.13.127
   3-(3-hydroxy-phenyl)propionate + H+ + Nicotinamide adenine dinucleotide - reduced + O2 → 3-(2,3-Dihydroxyphenyl)propanoate + H2O + Nicotinamide adenine dinucleotide  (cytosol)
   Genes: mhpA

26. 2,3-dihydroxypheylpropionate 1,2-dioxygenase, EC 1.13.11.16
   3-(2,3-Dihydroxyphenyl)propanoate + O2 → H+ + 2-Hydroxy-6-oxonona-2,4-diene-1,9-dioate  (cytosol)
   Genes: mhpB

27. 2-hydroxy-6-ketonona-2,4-dienedioic acid hydrolase, EC 3.7.1.14
   H2O + 2-Hydroxy-6-oxonona-2,4-diene-1,9-dioate → H+ + 2-Oxopent-4-enoate + Succinate  (cytosol)
   Genes: mhpC

28. Arabinose-5-phosphate isomerase, EC 5.3.1.13
   D-Ribulose 5-phosphate ⇌ D-Arabinose 5-phosphate  (cytosol)
   Genes: kdsD or gutQ

29. Alpha-amylase
   1,4-alpha-D-glucan → Maltohexaose  (cytosol)
   Genes: amyA

30. Amylomaltase (maltohexaose), EC 2.4.1.25
   Maltose + Maltohexaose → D-Glucose + Maltoheptaose  (cytosol)
   Genes: malQ

31. D-glucose O-acetyltransferase, EC 2.3.1.79
   Acetyl-CoA + D-Glucose ⇌ 6-Acetyl-D-glucose + Coenzyme A  (cytosol)
   Genes: maa

32. Xylose isomerase, EC 5.3.1.5
   D-Glucose ⇌ D-Fructose  (cytosol)
   Genes: xylA

33. Hexokinase (D-fructose:ATP), EC 2.7.1.1, 2.7.1.4
   ATP + D-Fructose → ADP + D-Fructose 6-phosphate + H+  (cytosol)
   Genes: mak

34. Allulose 6-phosphate epimerase, EC 5.1.3, 5.1.3.-
   Allulose 6-phosphate ⇌ D-Fructose 6-phosphate  (cytosol)
   Genes: alsE

35. D-fructose 6-phosphate phosphatase
   D-Fructose 6-phosphate + H2O → D-Fructose + Phosphate  (cytosol)
   Genes: ybiV

36. Mannitol-1-phosphate 5-dehydrogenase, EC 1.1.1.17
   D-Mannitol 1-phosphate + Nicotinamide adenine dinucleotide ⇌ D-Fructose 6-phosphate + H+ + Nicotinamide adenine dinucleotide - reduced  (cytosol)
   Genes: mtlD

37. Mannose-6-phosphate isomerase, EC 5.3.1.8
   D-Mannose 6-phosphate ⇌ D-Fructose 6-phosphate  (cytosol)
   Genes: manA

38. Sorbitol-6-phosphate dehydrogenase, EC 1.1.1.140
   Nicotinamide adenine dinucleotide + D-Sorbitol 6-phosphate ⇌ D-Fructose 6-phosphate + H+ + Nicotinamide adenine dinucleotide - reduced  (cytosol)
   Genes: srlD

39. Maltodextrin glucosidase (maltoheptaose), EC 3.2.1.20
   H2O + Maltoheptaose → D-Glucose + Maltohexaose  (cytosol)
   Genes: malZ

40. Maltodextrin glucosidase (maltohexaose), EC 3.2.1.20
   H2O + Maltohexaose → D-Glucose + Maltopentaose  (cytosol)
   Genes: malZ

41. Amylomaltase (maltopentaose), EC 2.4.1.25
   Maltose + Maltopentaose → D-Glucose + Maltohexaose  (cytosol)
   Genes: malQ

42. Maltodextrin phosphorylase (maltohexaose), EC 2.4.1.1
   Maltohexaose + Phosphate ⇌ D-Glucose 1-phosphate + Maltopentaose  (cytosol)
   Genes: malP

43. Maltodextrin phosphorylase (maltopentaose), EC 2.4.1.1
   Maltopentaose + Phosphate ⇌ D-Glucose 1-phosphate + Maltotetraose  (cytosol)
   Genes: malP

44. Maltodextrin phosphorylase (maltoheptaose), EC 2.4.1.1
   Maltoheptaose + Phosphate ⇌ D-Glucose 1-phosphate + Maltohexaose  (cytosol)
   Genes: malP

45. Phosphoglucomutase, EC 5.4.2.2, 5.4.2.5, 5.4.2.8
   D-Glucose 1-phosphate ⇌ D-Glucose 6-phosphate  (cytosol)
   Genes: yqaB or pgm

46. Fructoselysine phosphate deglycase
   Fructoselysine Phosphate + H2O ⇌ D-Glucose 6-phosphate + L-Lysine  (cytosol)
   Genes: frlB

47. Alpha,alpha-trehalose-phosphate synthase (UDP-forming), EC 2.4.1.15
   D-Glucose 6-phosphate + UDPglucose → H+ + Alpha,alpha'-Trehalose 6-phosphate + UDP  (cytosol)
   Genes: otsA

48. Trehalose-6-phosphate hydrolase, EC 3.2.1.122, 3.2.1.93
   H2O + Alpha,alpha'-Trehalose 6-phosphate → D-Glucose 6-phosphate + D-Glucose  (cytosol)
   Genes: treC

49. Trehalose-phosphatase, EC 3.1.3.12
   H2O + Alpha,alpha'-Trehalose 6-phosphate → Phosphate + Trehalose  (cytosol)
   Genes: otsB

50. Alpha,alpha-trehalase, EC 3.2.1.28
   H2O + Trehalose → 2 D-Glucose  (cytosol)
   Genes: treF

51. UDPglucose--hexose-1-phosphate uridylyltransferase, EC 2.7.7.12
   Alpha-D-Galactose 1-phosphate + UDPglucose ⇌ D-Glucose 1-phosphate + UDPgalactose  (cytosol)
   Genes: galT

52. UDPglucose 4-epimerase, EC 5.1.3.2
   UDPglucose ⇌ UDPgalactose  (cytosol)
   Genes: galE

53. Amylomaltase (maltotetraose), EC 2.4.1.25
   Maltose + Maltotetraose → D-Glucose + Maltopentaose  (cytosol)
   Genes: malQ

54. Maltodextrin glucosidase (maltopentaose), EC 3.2.1.20, 3.2.1.74
   H2O + Maltopentaose → D-Glucose + Maltotetraose  (cytosol)
   Genes: malZ

55. Maltodextrin glucosidase (maltotetraose)
   H2O + Maltotetraose → D-Glucose + Maltotriose  (cytosol)
   Genes: malZ

56. Amylomaltase (maltotriose), EC 2.4.1.25
   Maltose + Maltotriose → D-Glucose + Maltotetraose  (cytosol)
   Genes: malQ

57. Maltodextrin glucosidase (maltotriose), EC 3.2.1.20
   H2O + Maltotriose → D-Glucose + Maltose  (cytosol)
   Genes: malZ

58. Maltose O-acetyltransferase, EC 2.3.1.79
   Acetyl-CoA + Maltose ⇌ Acetyl-maltose + Coenzyme A  (cytosol)
   Genes: maa

59. Alpha-amylase (periplasm)
   1,4-alpha-D-glucan → Maltohexaose  (periplasm)
   Genes: malS

60. Arbutin 6-phosphate glucohydrolase, EC 3.2.1.86
   Arbutin 6-phosphate + H2O → D-Glucose 6-phosphate + Hydroquinone  (cytosol)
   Genes: bglA

61. N-acetylmuramate 6-phosphate hydrolase, EC 4.2.1.126
   N-acetylmuramate 6-phosphate + H2O → N-Acetyl-D-glucosamine 6-phosphate + D-Lactate  (cytosol)
   Genes: murQ

62. N-acetylglucosamine-6-phosphate deacetylase, EC 3.5.1.25
   N-Acetyl-D-glucosamine 6-phosphate + H2O → Acetate + D-Glucosamine 6-phosphate  (cytosol)
   Genes: nagA

63. Glucosamine-6-phosphate deaminase, EC 3.5.99.6
   D-Glucosamine 6-phosphate + H2O → D-Fructose 6-phosphate + Ammonium  (cytosol)
   Genes: nagB

64. N-acetylmannosamine 6-phosphate epimerase, EC 5.1.3.9
   N-Acetyl-D-mannosamine 6-phosphate ⇌ N-Acetyl-D-glucosamine 6-phosphate  (cytosol)
   Genes: nanE

65. N-Acetylneuraminate lyase, EC 4.1.3.3
   N-Acetylneuraminate → N-Acetyl-D-mannosamine + Pyruvate  (cytosol)
   Genes: nanA

66. N-acetyl-D-mannosamine kinase, EC 2.7.1.60
   N-Acetyl-D-mannosamine + ATP → N-Acetyl-D-mannosamine 6-phosphate + ADP + H+  (cytosol)
   Genes: nanK

67. Adenosine hydrolase, EC 3.2.2.1, 3.2.2.7, 3.2.2.8
   Adenosine + H2O → Adenine + D-Ribose  (cytosol)
   Genes: rihC

68. Ribokinase, EC 2.7.1.15
   ATP + D-Ribose → ADP + H+ + Alpha-D-Ribose 5-phosphate  (cytosol)
   Genes: rbsK

69. Phosphopentomutase, EC 5.4.2, 5.4.2.2, 5.4.2.7
   Alpha-D-Ribose 1-phosphate ⇌ Alpha-D-Ribose 5-phosphate  (cytosol)
   Genes: yhfW or deoB

70. Ribose 5-phosphate phosphatase
   H2O + Alpha-D-Ribose 5-phosphate → Phosphate + D-Ribose  (cytosol)
   Genes: ybiV

71. Alcohol dehydrogenase (glycerol), EC 1.1.1.21, 1.1.1.72
   D-Glyceraldehyde + H+ + Nicotinamide adenine dinucleotide - reduced ⇌ Glycerol + Nicotinamide adenine dinucleotide  (cytosol)
   Genes: frmA

72. Glycerol dehydrogenase, EC 1.1.1.6
   Glycerol + Nicotinamide adenine dinucleotide → Dihydroxyacetone + H+ + Nicotinamide adenine dinucleotide - reduced  (cytosol)
   Genes: gldA

73. Dihydroxyacetone phosphotransferase, EC 2.7.1.121
   Dihydroxyacetone + Phosphoenolpyruvate → Dihydroxyacetone phosphate + Pyruvate  (cytosol)
   Genes: dhaK and dhaL and dhaM and ptsH and ptsI

74. Glycerol kinase, EC 2.7.1.30
   ATP + Glycerol → ADP + Glycerol 3-phosphate + H+  (cytosol)
   Genes: glpK

75. Glycerol-3-phosphatase, EC 3.1.3.2, 3.1.3.21
   Glycerol 3-phosphate + H2O → Glycerol + Phosphate  (cytosol)
   Genes: ybiV

76. Aldehyde dehydrogenase (phenylacetaldehyde, NAD), EC 1.2.1.39, 1.2.1.5
   H2O + Nicotinamide adenine dinucleotide + Phenylacetaldehyde ⇌ 2 H+ + Nicotinamide adenine dinucleotide - reduced + Phenylacetic acid  (cytosol)
   Genes: feaB

77. Phenylacetate-CoA ligase, EC 6.2.1.30
   ATP + Coenzyme A + Phenylacetic acid → AMP + Phenylacetyl-CoA + Diphosphate  (cytosol)
   Genes: paaK

78. Ring 1,2-phenylacetyl-CoA epoxidase (NADPH)
   H+ + Nicotinamide adenine dinucleotide phosphate - reduced + O2 + Phenylacetyl-CoA → H2O + Nicotinamide adenine dinucleotide phosphate + Ring 1,2-epoxyphenylacetyl-CoA  (cytosol)
   Genes: paaA and paaB and paaC and paaD and paaE

79. Ring 1,2-epoxyphenylacetyl-CoA isomerase (oxepin-CoA forming)
   Ring 1,2-epoxyphenylacetyl-CoA ⇌ 2-oxepin-2(3H)-ylideneacetyl-CoA  (cytosol)
   Genes: paaG

80. Oxepin-CoA hydrolase/ 3-oxo-5,6-dehydrosuberyl-CoA semialdehyde dehydrogenase (NADP+)
   2-oxepin-2(3H)-ylideneacetyl-CoA + 2 H2O + Nicotinamide adenine dinucleotide phosphate → 3-oxo-5,6-dehydrosuberyl-CoA + 2 H+ + Nicotinamide adenine dinucleotide phosphate - reduced  (cytosol)
   Genes: paaZ

81. 3-oxo-5,6-dehydrosuberyl-CoA thiolase, EC 2.3.1.223
   3-oxo-5,6-dehydrosuberyl-CoA + Coenzyme A → 2,3-dehydroadipyl-CoA + Acetyl-CoA  (cytosol)
   Genes: paaG and paaJ

82. 2,3-dehydroadipyl-CoA hydratase, EC 4.2.1.17
   2,3-dehydroadipyl-CoA + H2O ⇌ (3S)-3-Hydroxyadipyl-CoA  (cytosol)
   Genes: paaF

83. 3-hydroxyadipyl-CoA dehydrogenase (NAD+), EC 1.1.1.157, 1.1.1.35
   (3S)-3-Hydroxyadipyl-CoA + Nicotinamide adenine dinucleotide ⇌ H+ + Nicotinamide adenine dinucleotide - reduced + 3-Oxoadipyl-CoA  (cytosol)
   Genes: paaH

84. 3-oxoadipyl-CoA thiolase, EC 2.3.1.16, 2.3.1.174
   Coenzyme A + 3-Oxoadipyl-CoA → Acetyl-CoA + Succinyl-CoA  (cytosol)
   Genes: paaJ

85. Acetyl-CoA:acetoacetyl-CoA transferase, EC 2.8.3.8, 2.8.3.9
   Acetoacetate + Acetyl-CoA → Acetoacetyl-CoA + Acetate  (cytosol)
   Genes: atoD and atoA

86. Acetyl-CoA:butyrate-CoA transferase, EC 2.8.3.8
   Acetyl-CoA + Butyrate (n-C4:0) → Acetate + Butanoyl-CoA  (cytosol)
   Genes: atoD and atoA

87. Acetyl-CoA:hexanoate-CoA transferase, EC 2.8.3.8
   Acetyl-CoA + Hexanoate (n-C6:0) → Acetate + Hexanoyl-CoA (n-C6:0CoA)  (cytosol)
   Genes: atoD and atoA

88. Aldehyde dehydrogenase (propanal, NADP)
   H2O + Nicotinamide adenine dinucleotide phosphate + Propanal → 2 H+ + Nicotinamide adenine dinucleotide phosphate - reduced + Propionate (n-C3:0)  (cytosol)
   Genes: aldB

89. Aldehyde dehydrogenase (butanal, NAD)
   Butanal + H2O + Nicotinamide adenine dinucleotide → Butyrate (n-C4:0) + 2 H+ + Nicotinamide adenine dinucleotide - reduced  (cytosol)

90. Allose kinase, EC 2.7.1.55
   D-Allose + ATP → ADP + D-Allose 6-phosphate + H+  (cytosol)
   Genes: alsK

91. Allose 6-phosphate isomerase, EC 5.3.1.6
   D-Allose 6-phosphate ⇌ Allulose 6-phosphate  (cytosol)
   Genes: rpiB

92. Allantoate amidohydrolase, EC 3.5.3.9
   Allantoate + 2 H+ + 2 H2O → CO2 + 2 Ammonium + (-)-Ureidoglycolate  (cytosol)
   Genes: allC

93. Ureidoglycolate dehydrogenase, EC 1.1.1.154, 1.1.1.350
   Nicotinamide adenine dinucleotide + (-)-Ureidoglycolate → H+ + Nicotinamide adenine dinucleotide - reduced + Oxalureate  (cytosol)
   Genes: allD

94. Altronate hydrolase, EC 4.2.1.7
   D-Altronate → 2-Dehydro-3-deoxy-D-gluconate + H2O  (cytosol)
   Genes: uxaA

95. 2-dehydro-3-deoxygluconokinase, EC 2.7.1.178, 2.7.1.45
   2-Dehydro-3-deoxy-D-gluconate + ATP → 2-Dehydro-3-deoxy-D-gluconate 6-phosphate + ADP + H+  (cytosol)
   Genes: kdgK

96. L-arabinose isomerase, EC 5.3.1.4, 5.3.1.5
   L-Arabinose ⇌ L-Ribulose  (cytosol)
   Genes: araA

97. L-ribulokinase (L-ribulose), EC 2.7.1.16
   ATP + L-Ribulose → ADP + H+ + L-Ribulose 5-phosphate  (cytosol)
   Genes: araB

98. L-ribulose-phosphate 4-epimerase, EC 5.1.3.4
   L-Ribulose 5-phosphate ⇌ D-Xylulose 5-phosphate  (cytosol)
   Genes: ulaF or sgbE or araD

99. L-ascorbate 6-phosphate lactonase, EC 3.1.1, 3.1.1.-
   L-ascorbate-6-phosphate + H2O → 3-keto-L-gulonate-6-phosphate + H+  (cytosol)
   Genes: ulaG

100. 3-keto-L-gulonate 6-phosphate decarboxylase, EC 4.1.1.85
   3-keto-L-gulonate-6-phosphate + H+ → CO2 + L-Xylulose 5-phosphate  (cytosol)
   Genes: ulaD or sgbH

101. L-xylulose 5-phosphate 3-epimerase, EC 5.-.-.-, 5.1.3.22
   L-Xylulose 5-phosphate → L-Ribulose 5-phosphate  (cytosol)
   Genes: ulaE

102. Cinnamate dioxygenase, EC 1.14.12.19
   Trans-Cinnamate + H+ + Nicotinamide adenine dinucleotide - reduced + O2 → Cis-3-(3-carboxyethenyl)-3,5-cyclohexadiene-1,2-diol + Nicotinamide adenine dinucleotide  (cytosol)
   Genes: hcaE and hcaF and hcaC and hcaD

103. 2,3-dihydroxycinnamate dehydrogenase, EC 1.3.1.87
   Cis-3-(3-carboxyethenyl)-3,5-cyclohexadiene-1,2-diol + Nicotinamide adenine dinucleotide → 2,3-dihydroxicinnamic acid + H+ + Nicotinamide adenine dinucleotide - reduced  (cytosol)
   Genes: hcaB

104. Cytidine hydrolase, EC 3.2.2.3, 3.2.2.8
   Cytidine + H2O → Cytosine + D-Ribose  (cytosol)
   Genes: rihB or rihA or rihC

105. 2,3-diaminopropionate amonnia lyase, EC 4.3.1.15
   2,3-diaminopropionate + H2O → 2 Ammonium + Pyruvate  (cytosol)
   Genes: ygeX

106. Diacetylchitobiose-6-phosphate hydrolase
   Diacetylchitobiose-6-phosphate + H2O → N-Acetyl-D-glucosamine + N-Acetyl-D-glucosamine 6-phosphate  (cytosol)
   Genes: chbF

107. Dihydropteridine reductase, EC 1.5.1.34
   6,7-Dihydropteridine + 3 H+ + Nicotinamide adenine dinucleotide phosphate - reduced → Nicotinamide adenine dinucleotide phosphate + 5,6,7,8-tetrahydropteridine  (cytosol)
   Genes: nfsB Closed in the default model.

108. Dihydropteridine reductase (NADH), EC 1.5.1.34
   6,7-Dihydropteridine + 3 H+ + Nicotinamide adenine dinucleotide - reduced → Nicotinamide adenine dinucleotide + 5,6,7,8-tetrahydropteridine  (cytosol)
   Genes: nfsB Closed in the default model.

109. 2,5-diketo-D-gluconate reductase
   2,5-diketo-D-gluconate + H+ + Nicotinamide adenine dinucleotide phosphate - reduced → 2-Dehydro-L-gulonate + Nicotinamide adenine dinucleotide phosphate  (cytosol)
   Genes: dkgB or dkgA

110. 2-Dehydro-L-gulonate reductase to gluconate (NADH)
   2-Dehydro-L-gulonate + H+ + Nicotinamide adenine dinucleotide - reduced → D-Gluconate + Nicotinamide adenine dinucleotide  (cytosol)
   Genes: ghrB

111. 5-dehydro-D-gluconate reductase, EC 1.1.1, 1.1.1.69
   5-Dehydro-D-gluconate + H+ + Nicotinamide adenine dinucleotide phosphate - reduced ⇌ D-Gluconate + Nicotinamide adenine dinucleotide phosphate  (cytosol)
   Genes: idnO

112. Gluconokinase, EC 2.7.1.12
   ATP + D-Gluconate → 6-Phospho-D-gluconate + ADP + H+  (cytosol)
   Genes: idnK or gntK

113. 2-Dehydro-L-gulonate reductase to gluconate (NADPH)
   2-Dehydro-L-gulonate + H+ + Nicotinamide adenine dinucleotide phosphate - reduced → D-Gluconate + Nicotinamide adenine dinucleotide phosphate  (cytosol)
   Genes: ghrB

114. 2-dehydro-L-gulonate reductase (NADH)
   2-Dehydro-L-gulonate + H+ + Nicotinamide adenine dinucleotide - reduced → L-Idonate + Nicotinamide adenine dinucleotide  (cytosol)
   Genes: ghrB

115. L-idonate 5-dehydrogenase, EC 1.1.1.264, 1.1.1.366
   5-Dehydro-D-gluconate + H+ + Nicotinamide adenine dinucleotide - reduced ⇌ L-Idonate + Nicotinamide adenine dinucleotide  (cytosol)
   Genes: idnD

116. 2-dehydro-L-gulonate reductase (NADPH)
   2-Dehydro-L-gulonate + H+ + Nicotinamide adenine dinucleotide phosphate - reduced → L-Idonate + Nicotinamide adenine dinucleotide phosphate  (cytosol)
   Genes: ghrB

117. 2,5-diketo-D-gluconate reductase (NADH)
   2,5-diketo-D-gluconate + H+ + Nicotinamide adenine dinucleotide - reduced → 5-Dehydro-D-gluconate + Nicotinamide adenine dinucleotide  (cytosol)
   Genes: ghrB

118. L-indonate 5-dehydrogenase (NADP), EC 1.1.1.264
   5-Dehydro-D-gluconate + H+ + Nicotinamide adenine dinucleotide phosphate - reduced → L-Idonate + Nicotinamide adenine dinucleotide phosphate  (cytosol)
   Genes: idnD

119. 2,5-diketo-D-gluconate reductase (NADPH), EC 1.1.1, 1.1.1.215
   2,5-diketo-D-gluconate + H+ + Nicotinamide adenine dinucleotide phosphate - reduced → 5-Dehydro-D-gluconate + Nicotinamide adenine dinucleotide phosphate  (cytosol)
   Genes: ghrB

120. 2,3 dioxo-L-gulonate reductase, EC 1.1.1.130
   2,3-Dioxo-L-gulonate + H+ + Nicotinamide adenine dinucleotide - reduced → 3-Dehydro-L-gulonate + Nicotinamide adenine dinucleotide  (cytosol)
   Genes: yiaK

121. 3-keto-L-gulonate kinase, EC 2.7.1.53
   3-Dehydro-L-gulonate + ATP → 3-keto-L-gulonate-6-phosphate + ADP + H+  (cytosol)
   Genes: lyxK

122. D(-)-tartrate dehydratase, EC 4.2.1.81
   D-tartrate → H2O + Oxaloacetate  (cytosol)
   Genes: fumB

123. L-fucose isomerase, EC 5.3.1.3
   L-Fucose ⇌ L-fuculose  (cytosol)
   Genes: fucI

124. L-fuculokinase, EC 2.7.1.51
   ATP + L-fuculose → ADP + L-Fuculose 1-phosphate + H+  (cytosol)
   Genes: fucK

125. Beta-fructofuranosidase, EC 3.2.1.26
   H2O + Sucrose 6-phosphate → D-Fructose + D-Glucose 6-phosphate  (cytosol)

126. Fructose-1-phosphate kinase, EC 2.7.1.56
   ATP + D-Fructose 1-phosphate → ADP + D-Fructose 1,6-bisphosphate + H+  (cytosol)
   Genes: fruK

127. Fructoselysine 3-epimerase
   Psicoselysine ⇌ Fructoselysine  (cytosol)
   Genes: frlC

128. Fructoselysine Kinase
   ATP + Fructoselysine → ADP + Fructoselysine Phosphate + H+  (cytosol)
   Genes: frlD

129. Glycerol-2-phosphate phosphatase, EC 3.1.3.19
   Glycerol 2-phosphate + H2O → Glycerol + Phosphate  (cytosol)
   Genes: suhB

130. Glycerol 2-phosphate phosphatase (periplasmic), EC 3.1.3.19
   Glycerol 2-phosphate + H2O → Glycerol + Phosphate  (periplasm)
   Genes: aphA

131. Galactarate dehydratase, EC 4.2.1.42
   D-Galactarate → 5-Dehydro-4-deoxy-D-glucarate + H2O  (cytosol)
   Genes: garD

132. 5-dehydro-4-deoxyglucarate aldolase, EC 4.1.2.20
   5-Dehydro-4-deoxy-D-glucarate → 2-Hydroxy-3-oxopropanoate + Pyruvate  (cytosol)
   Genes: garL

133. Hydroxypyruvate isomerase, EC 5.3.1.22
   Hydroxypyruvate ⇌ 2-Hydroxy-3-oxopropanoate  (cytosol)
   Genes: hyi

134. Tartronate semialdehyde reductase, EC 1.1.1, 1.1.1.60
   2-Hydroxy-3-oxopropanoate + H+ + Nicotinamide adenine dinucleotide - reduced ⇌ (R)-Glycerate + Nicotinamide adenine dinucleotide  (cytosol)
   Genes: glxR or garR

135. L-galactonate oxidoreductase, EC 1.1.1.
   L-Galactonate + Nicotinamide adenine dinucleotide → H+ + Nicotinamide adenine dinucleotide - reduced + D-Tagaturonate  (cytosol)
   Genes: lgoD

136. Glucuronate isomerase (D-galacturonate), EC 5.3.1.12
   D-Galacturonate ⇌ D-Tagaturonate  (cytosol)
   Genes: uxaC

137. Tagaturonate reductase, EC 1.1.1.58
   D-Altronate + Nicotinamide adenine dinucleotide ⇌ H+ + Nicotinamide adenine dinucleotide - reduced + D-Tagaturonate  (cytosol)
   Genes: uxaB

138. Galactonate dehydratase, EC 4.2.1.140, 4.2.1.6
   D-Galactonate → 2-Dehydro-3-deoxy-D-galactonate + H2O  (cytosol)
   Genes: dgoD

139. 2-dehydro-3-deoxygalactonokinase, EC 2.7.1.178, 2.7.1.58
   2-Dehydro-3-deoxy-D-galactonate + ATP → 2-Dehydro-3-deoxy-D-galactonate 6-phosphate + ADP + H+  (cytosol)
   Genes: dgoK

140. Aldose-1-epimerase, EC 5.1.3.3
   Beta D-Galactose → D-Galactose  (periplasm)
   Genes: galM

141. A-galactosidase (melibiose), EC 3.2.1.22
   H2O + Melibiose → D-Galactose + D-Glucose  (cytosol)
   Genes: melA

142. Galactokinase, EC 2.7.1.6
   ATP + D-Galactose ⇌ ADP + Alpha-D-Galactose 1-phosphate + H+  (cytosol)
   Genes: wcaK or galK

143. Glucarate dehydratase, EC 4.2.1.40
   D-Glucarate → 5-Dehydro-4-deoxy-D-glucarate + H2O  (cytosol)
   Genes: gudX or gudD

144. Galactitol-1-phosphate dehydrogenase, EC 1.1.1.251, 1.1.1.
   Galactitol 1-phosphate + Nicotinamide adenine dinucleotide ⇌ H+ + Nicotinamide adenine dinucleotide - reduced + D-Tagatose 6-phosphate  (cytosol)
   Genes: gatD

145. Phosphofructokinase, EC 2.7.1.11, 2.7.1.144, 2.7.1.56
   ATP + D-Tagatose 6-phosphate → ADP + H+ + D-Tagatose 1,6-biphosphate  (cytosol)
   Genes: pfkA

146. Glucuronate isomerase (D-glucuronate), EC 5.3.1.12
   D-Glucuronate ⇌ D-Fructuronate  (cytosol)
   Genes: uxaC

147. Mannonate oxidoreductase, EC 1.1.1.57
   D-Mannonate + Nicotinamide adenine dinucleotide ⇌ D-Fructuronate + H+ + Nicotinamide adenine dinucleotide - reduced  (cytosol)
   Genes: uxuB

148. Hydroxypyruvate reductase (NADH), EC 1.1.1.26, 1.1.1.29, 1.1.1.81
   H+ + Hydroxypyruvate + Nicotinamide adenine dinucleotide - reduced → (R)-Glycerate + Nicotinamide adenine dinucleotide  (cytosol)
   Genes: ghrA or ghrB

149. Hydroxypyruvate reductase (NADPH), EC 1.1.1, 1.1.1.79, 1.1.1.81
   H+ + Hydroxypyruvate + Nicotinamide adenine dinucleotide phosphate - reduced → (R)-Glycerate + Nicotinamide adenine dinucleotide phosphate  (cytosol)
   Genes: ghrA or ghrB

150. B-galactosidase, EC 3.2.1.108, 3.2.1.23
   H2O + Lactose → D-Galactose + D-Glucose  (cytosol)
   Genes: lacZ

151. B-galactosidase, EC 3.2.1.108, 3.2.1.23
   H2O + Lactose → D-Galactose + D-Glucose  (periplasm)
   Genes: bglX

152. Lyxose isomerase, EC 5.3.1.-
   L-Lyxose → L-Xylulose  (cytosol)
   Genes: rhaA

153. L-xylulokinase, EC 2.7.1.53
   ATP + L-Xylulose → ADP + H+ + L-Xylulose 5-phosphate  (cytosol)
   Genes: araB or lyxK

154. Malate decarboxylating oxidoreductase (decarboxylating), EC 1.1.1.83
   D-Malate + Nicotinamide adenine dinucleotide → CO2 + Nicotinamide adenine dinucleotide - reduced + Pyruvate  (cytosol)
   Genes: dmlA

155. 2-O-alpha-mannosyl-6-phosphate-D-glycerate hydrolase, EC 3.2.1.170
   H2O + 2(alpha-D-Mannosyl-6-phosphate)-D-glycerate → (R)-Glycerate + D-Mannose 6-phosphate  (cytosol)
   Genes: mngB

156. Mannose 6-phosphate phosphatase
   H2O + D-Mannose 6-phosphate → D-Mannose + Phosphate  (cytosol)
   Genes: ybiV

157. Hexokinase (D-mannose:ATP), EC 2.7.1.1, 2.7.1.7
   ATP + D-Mannose → ADP + H+ + D-Mannose 6-phosphate  (cytosol)

158. Phosphomannomutase, EC 5.4.2.8
   D-Mannose 1-phosphate ⇌ D-Mannose 6-phosphate  (cytosol)
   Genes: cpsG

159. D-mannonate hydrolyase, EC 4.2.1.8
   D-Mannonate → 2-Dehydro-3-deoxy-D-gluconate + H2O  (cytosol)
   Genes: uxuA

160. 2-Oxobutanoate formate lyase, EC 2.3.1, 2.3.1.54
   2-Oxobutanoate + Coenzyme A → Formate + Propanoyl-CoA  (cytosol)
   Genes: ((pflA and pflB) and grcA) or (pflA and pflB) or (pflA and tdcE)

161. Formyl-CoA Transferase, EC 2.8.3.16
   Formyl-CoA + Oxalate ⇌ Formate + Oxalyl-CoA  (cytosol)
   Genes: frc

162. Oxalyl-CoA decarboxylase, EC 4.1.1.8
   H+ + Oxalyl-CoA → CO2 + Formyl-CoA  (cytosol)
   Genes: oxc

163. Phosphoglycolate phosphatase, EC 3.1.3.18
   2-Phosphoglycolate + H2O → Glycolate + Phosphate  (cytosol)
   Genes: gph

164. Glycolate oxidase
   Glycolate + Ubiquinone-8 → Glyoxylate + Ubiquinol-8  (cytosol)
   Genes: glcD and glcF and glcE

165. Glycolate oxidase
   Glycolate + Menaquinone 8 → Glyoxylate + Menaquinol 8  (cytosol)
   Genes: glcD and glcF and glcE

166. Glycolate oxidase
   2-Demethylmenaquinone 8 + Glycolate → 2-Demethylmenaquinol 8 + Glyoxylate  (cytosol)
   Genes: glcD and glcF and glcE

167. Phytase (periplasm)
   6 H2O + Myo-Inositol hexakisphosphate → Myo-Inositol + 6 Phosphate  (periplasm)
   Genes: appA

168. Phosphopentomutase 2 (deoxyribose), EC 5.4.2.7
   2-Deoxy-D-ribose 1-phosphate ⇌ 2-Deoxy-D-ribose 5-phosphate  (cytosol)
   Genes: deoB

169. Deoxyribose-phosphate aldolase, EC 4.1.2.4
   2-Deoxy-D-ribose 5-phosphate → Acetaldehyde + Glyceraldehyde 3-phosphate  (cytosol)
   Genes: deoC

170. Phenylpropanoate Dioxygenase, EC 1.14.12.19
   H+ + Nicotinamide adenine dinucleotide - reduced + O2 + Phenylpropanoate → Cis-3-(3-carboxyethyl)-3,5-cyclohexadiene-1,2-diol + Nicotinamide adenine dinucleotide  (cytosol)
   Genes: hcaE and hcaF and hcaC and hcaD

171. 2,3-dihydroxyphenylpropionate dehydrogenase, EC 1.3.1.87
   Cis-3-(3-carboxyethyl)-3,5-cyclohexadiene-1,2-diol + Nicotinamide adenine dinucleotide → 3-(2,3-Dihydroxyphenyl)propanoate + H+ + Nicotinamide adenine dinucleotide - reduced  (cytosol)
   Genes: hcaB

172. Ribose 1-phosphokinase
   ATP + Alpha-D-Ribose 1-phosphate → ADP + H+ + D-Ribose 1,5-bisphosphate  (cytosol)

173. Ribose-1,5-bisphosphokinase, EC 2.7.4.23
   ATP + D-Ribose 1,5-bisphosphate → ADP + 5-Phospho-alpha-D-ribose 1-diphosphate  (cytosol)
   Genes: phnN

174. Ribose 5-phosphate phosphatase
   H2O + Alpha-D-Ribose 5-phosphate → Phosphate + D-Ribose  (periplasm)
   Genes: aphA

175. L-rhamnose isomerase, EC 5.3.1.14
   L-Rhamnose ⇌ L-Rhamnulose  (cytosol)
   Genes: rhaA

176. Rhamnulokinase, EC 2.7.1.5
   ATP + L-Rhamnulose → ADP + H+ + L-Rhamnulose 1-phosphate  (cytosol)
   Genes: rhaB

177. L(+)-tartrate dehydratase, EC 4.2.1.32
   L-tartrate → H2O + Oxaloacetate  (cytosol)
   Genes: ttdA and ttdB

178. Taurine dioxygenase, EC 1.14.11.17
   2-Oxoglutarate + O2 + Taurine → Aminoacetaldehyde + CO2 + H+ + Sulfite + Succinate  (cytosol)
   Genes: tauD

179. Alpha,alpha-trehalase (periplasm), EC 3.2.1.28
   H2O + Trehalose → 2 D-Glucose  (periplasm)
   Genes: treA

180. UDP-N-acetyl-D-galactosamine pyrophosphohydrolase (periplasm), EC 3.6.1.45
   H2O + UDP-N-acetyl-D-galactosamine → N-Acetyl-D-galactosamine 1-phosphate + 2 H+ + UMP  (periplasm)
   Genes: ushA

181. N-acetyl-D-galactosamine 1-phosphatase (periplasm), EC 3.1.3.10
   N-Acetyl-D-galactosamine 1-phosphate + H2O → N-Acetyl-D-galactosamine + Phosphate  (periplasm)

182. UDP-N-acetyl-D-glucosamine pyrophosphohydrolase (periplasm), EC 3.6.1.45
   H2O + UDP-N-acetyl-D-glucosamine → N-Acetyl-D-glucosamine 1-phosphate + 2 H+ + UMP  (periplasm)
   Genes: ushA

183. N-acetyl-D-glucosamine 1-phosphatase (periplasm), EC 3.1.3.10
   N-Acetyl-D-glucosamine 1-phosphate + H2O → N-Acetyl-D-glucosamine + Phosphate  (periplasm)

184. UDPgalactose pyrophosphohydrolase, EC 3.6.1.45
   H2O + UDPgalactose → Alpha-D-Galactose 1-phosphate + 2 H+ + UMP  (periplasm)
   Genes: ushA

185. D-galactose 1-phosphatase, EC 3.1.3.94
   Alpha-D-Galactose 1-phosphate + H2O → D-Galactose + Phosphate  (periplasm)
   Genes: agp

186. UDPglucose pyrophosphohydrolase, EC 3.6.1.45, 3.6.1.8, 3.6.1.9
   H2O + UDPglucose → D-Glucose 1-phosphate + 2 H+ + UMP  (periplasm)
   Genes: ushA

187. UDP-D-glucuronate pyrophosphohydrolase (periplasm)
   H2O + UDP-D-glucuronate → D-Glucuronate 1-phosphate + 2 H+ + UMP  (periplasm)
   Genes: ushA

188. Glucuronate 1-phosphate phosphatase (periplasm)
   D-Glucuronate 1-phosphate + H2O → D-Glucuronate + Phosphate  (periplasm)

189. Uridine hydrolase, EC 3.2.2.3
   H2O + Uridine → D-Ribose + Uracil  (cytosol)
   Genes: rihB or rihA or rihC

190. Xylose isomerase, EC 5.3.1.5
   D-Xylose ⇌ D-Xylulose  (cytosol)
   Genes: xylA

191. Xylulokinase, EC 2.7.1.17
   ATP + D-Xylulose → ADP + H+ + D-Xylulose 5-phosphate  (cytosol)
   Genes: araB or xylB

192. Gamma-glutamyl-gamma aminobutyric acid dehydrogenase, EC 1.2.1.-
   Gamma-glutamyl-gamma-butyraldehyde + H2O + Nicotinamide adenine dinucleotide phosphate ⇌ Gamma-glutamyl-gamma aminobutyric acid + 2 H+ + Nicotinamide adenine dinucleotide phosphate - reduced  (cytosol)
   Genes: puuC

193. Gamma-glutamyl-gamma-aminobutyric acid hydrolase, EC 3.5.1.94
   Gamma-glutamyl-gamma aminobutyric acid + H2O → 4-Aminobutanoate + L-Glutamate  (cytosol)
   Genes: puuD

194. Gamma glutamyl putrescine synthase, EC 6.3.1.11
   ATP + L-Glutamate + Putrescine → ADP + Gamma-glutamyl-putrescine + H+ + Phosphate  (cytosol)
   Genes: puuA

195. Gamma glutamyl putrescine oxidase
   Gamma-glutamyl-putrescine + H2O + O2 → Gamma-glutamyl-gamma-butyraldehyde + Hydrogen peroxide + Ammonium  (cytosol)
   Genes: puuB

Genes: ghrB, mhpA, lyxK, paaJ, idnO, kdsD, gutQ, amyA, malS, bglA, atoD, atoA, acs, murQ, nanA, rihC, nagA, frmA, feaB, puuC, aldB, alsK, rpiB, allC, alsE, uxaA, malQ, nanE, nanK, araA, ulaG, hcaE, hcaF, hcaC, hcaD, rihB, rihA, ygeX, chbF, dgoK, kdgK, dgoA, paaF, dhaK, dhaL, dhaM, ptsH, ptsI, hcaB, mhpB, nfsB, dkgB, dkgA, yiaK, deoC, fumB, ybiV, fucI, fucK, ygbL, fucA, frc, fruK, frlB, frlC, frlD, suhB, aphA, gpsA, nagB, agp, garD, lgoD, dgoD, wcaK, galK, galM, melA, puuD, puuB, puuA, maa, garL, gudX, gudD, gatD, gldA, glcD, glcF, glcE, glpK, idnK, gntK, uxaC, paaH, mak, mhpC, mhpE, hyi, ghrA, idnD, ulaD, sgbH, lacZ, bglX, aldA, fucO, rhaA, mtlD, dmlA, manA, uxuB, mngB, prpD, prpB, prpC, acnB, malZ, malP, scpB, scpA, uxuA, pflA, pflB, grcA, tdcE, mhpD, oxc, paaZ, paaG, paaA, paaB, paaC, paaD, paaE, paaK, pfkA, gph, yqaB, pgm, appA, cpsG, tdcD, scpC, yhfW, deoB, pta, phnN, rbsK, araB, ulaF, sgbE, araD, rhaB, rhaD, srlD, uxaB, ttdA, ttdB, tauD, kbaZ, kbaY, gatZ, gatY, treC, otsB, otsA, treF, treA, glxR, garR, ushA, galE, galT, allD, ulaE, xylA, xylB